Histidine metabolism in Lactobacillus sp. UMNPBX15
Subsystem of Lactobacillus sp. UMNPBX15 (Tjmoutinho/Lactobacillus), a genome-scale metabolic model of Lactobacillus sp. UMNPBX15. It holds 4 reactions and 4 genes.
The model file names no subsystems; reactions are grouped by the subsystem or pathway that their identifiers have in BiGG, VMH, KEGG or MetaCyc, so a group may be only a fragment of its pathway.

- H2O + Anserine <=> beta-Alanine + 1-Methylhistidine in the cytosol. beta-Alanyl-N(pai)-methyl-L-histidine hydrolase (EC 3.4.13.20, 3.4.13.5), encoded by 2042032_._3_._peg_._715.
- H2O + N-Formyl-L-aspartate <=> L-Aspartate + Formate in the cytosol. N-Formyl-L-aspartate amidohydrolase (EC 3.5.1.15, 3.5.1.8), encoded by 2042032_._3_._peg_._2059.
- H+ + L-Histidine <=> CO2 + Histamine in the cytosol. L-histidine carboxy-lyase (histamine-forming) (EC 4.1.1.22, 4.1.1.28), encoded by 2042032_._3_._peg_._1920.
- L-Glutamate + 5-Formiminotetrahydrofolate <=> Tetrahydrofolate + N-Formimino-L-glutamate in the cytosol. 5-Formiminotetrahydrofolate:L-glutamate N-formiminotransferase (EC 2.1.2.5), encoded by 2042032_._3_._peg_._1415.

Genes: 2042032_._3_._peg_._715, 2042032_._3_._peg_._2059, 2042032_._3_._peg_._1920, 2042032_._3_._peg_._1415